Riboflavin metabolism in [Mannheimia] succiniciproducens MBEL55E
Subsystem of Mannheimia succiniciproducens MBEL55E (ModelSEED/ProjectNotebooks), a genome-scale metabolic model of [Mannheimia] succiniciproducens MBEL55E. It holds 9 reactions and 7 genes.
The model file names no subsystems; reactions are grouped by the subsystem or pathway that their identifiers have in BiGG, VMH, KEGG or MetaCyc, so a group may be only a fragment of its pathway.

reaction | equation | compartment | EC | gene rule | PMID
rxn00300: GTP 7,8-8,9-dihydrolase (pyrophosphate-forming) | 3 H2O + GTP => Formate + PPi + H+ + 2,5-Diamino-6-(5'-phosphoribosylamino)-4-pyrimidineone | cytosol | 3.5.4.25 | peg_1440 | -
rxn02475: 2,5-Diamino-6-hydroxy-4-(5-phosphoribosylamino)-pyrimidine | H2O + H+ + 2,5-Diamino-6-(5'-phosphoribosylamino)-4-pyrimidineone => 5-Amino-6--5-phosphoribosylaminouracil + NH3 | cytosol | 3.5.4.26 | peg_1289 | -
rxn02474: 5-amino-6-(5-phosphoribitylamino)uracil:NADP+ 1'-oxidoreductase | NADP + 5-Amino-6--5-phosphoribitylaminouracil <=> H+ + 5-Amino-6--5-phosphoribosylaminouracil + NADPH | cytosol | 1.1.1.193 | peg_1289 | -
rxn05039: pyrimidine phosphatase | H2O + 5-Amino-6--5-phosphoribitylaminouracil => Phosphate + H+ + 4--1-D-Ribitylamino-5-aminouracil | cytosol | 3.1.3.-, 3.1.3.104 | GAP | -
rxn03080: 6,7-Dimethyl-8-(1-D-ribityl)lumazine:6,7-dimethyl-8-(1-D-ribityl) | 3-4-dihydroxy-2-butanone4-phosphate + 4--1-D-Ribitylamino-5-aminouracil <=> Phosphate + 2 H2O + H+ + 6-7-Dimethyl-8--1-D-ribityllumazine | cytosol | 2.5.1.78 | peg_916 | -
rxn00048: 6,7-Dimethyl-8-(1-D-ribityl)lumazine:6,7-dimethyl-8-(1-D-ribityl) | 2 6-7-Dimethyl-8--1-D-ribityllumazine => Riboflavin + 4--1-D-Ribitylamino-5-aminouracil | cytosol | 2.5.1.9 | peg_1233 | -
rxn00392: ATP:riboflavin 5'-phosphotransferase | Riboflavin + ATP <=> ADP + FMN | cytosol | 2.7.1.26 | peg_1643 | -
rxn00122: ATP:FMN adenylyltransferase | ATP + FMN => PPi + FAD | cytosol | 2.7.7.2 | peg_1643 | -
rxn05040: 3,4-Dihydroxy-2-butanone 4-phosphate synthase | D-Ribulose5-phosphate => Formate + 3-4-dihydroxy-2-butanone4-phosphate + H+ | cytosol | 4.1.99.12 | peg_1440 and peg_165 | -